One subsystem of KBase model GCF_000190435.1, a genome-scale metabolic model of Sphaerochaeta globosa str. Buddy: 12 reactions and 24 genes.
The model file names no subsystems; reactions are grouped by the subsystem or pathway that their identifiers have in BiGG, VMH, KEGG or MetaCyc, so a group may be only a fragment of its pathway.

1. N-Acetylneuraminate pyruvate-lyase (N-acetyl-D-mannosamine-forming), EC 2.7.1.59, 4.1.3.3, 4.2.1.66
   Neu5Ac <-> Pyruvate + N-Acetyl-D-mannosamine  (cytosol)
   Genes: SPIBUDDY_RS08165
   KEGG R01811

2. N-acetyl-D-glucosamine 2-epimerase, EC 2.7.1.59, 5.1.3.8
   N-Acetyl-D-glucosamine <-> N-Acetyl-D-mannosamine  (cytosol)
   Genes: SPIBUDDY_RS02160 and SPIBUDDY_RS05235
   KEGG R01207

3. UDP-N-acetyl-D-glucosamine 2-epimerase, EC 3.2.1.183, 5.1.3.14
   H2O + UDP-N-acetylglucosamine -> UDP + N-Acetyl-D-mannosamine  (cytosol)
   Genes: SPIBUDDY_RS01295
   KEGG R00414

4. UDP-N-acetyl-D-glucosamine 4-epimerase, EC 5.1.3.2, 5.1.3.7
   UDP-N-acetylglucosamine <-> UDP-N-acetyl-D-galactosamine  (cytosol)
   Genes: SPIBUDDY_RS01275 and SPIBUDDY_RS09800 and SPIBUDDY_RS01320 and SPIBUDDY_RS01885
   KEGG R00418

5. N-Acetyl-D-glucosamine-6-phosphate amidohydrolase, EC 3.5.1.25
   H2O + N-Acetyl-D-glucosamine 6-phosphate <-> Acetate + D-Glucosamine phosphate  (cytosol)
   Genes: SPIBUDDY_RS02895 and SPIBUDDY_RS15435 and SPIBUDDY_RS00960
   KEGG R02059

6. D-glucosamine-6-phosphate aminohydrolase (ketol isomerizing), EC 3.5.99.6
   H2O + D-Glucosamine phosphate -> NH3 + D-fructose-6-phosphate  (cytosol)
   Genes: (SPIBUDDY_RS04410 and SPIBUDDY_RS02855 and SPIBUDDY_RS05245 and SPIBUDDY_RS11435 and SPIBUDDY_RS00965) or (SPIBUDDY_RS04915 and SPIBUDDY_RS02195)
   KEGG R00765

7. D-Glucosamine 1-phosphate 1,6-phosphomutase, EC 5.4.2.10
   D-Glucosamine1-phosphate <-> D-Glucosamine phosphate  (cytosol)
   Genes: SPIBUDDY_RS10535
   KEGG R02060

8. UDP-N-acetyl-D-glucosamine 2-epimerase, EC 5.1.3.14
   UDP-N-acetylglucosamine <-> UDP-N-acetyl-D-mannosamine  (cytosol)
   Genes: SPIBUDDY_RS01295
   KEGG R00420

9. UDP-N-acetylmuramate:NADP+ oxidoreductase, EC 1.1.1.158, 1.3.1.98
   NADP + UDP-MurNAc <-> NADPH + H+ + UDP-N-acetylglucosamine enolpyruvate  (cytosol)
   Genes: SPIBUDDY_RS08475
   KEGG R03192

10. Phosphoenolpyruvate:UDP-N-acetyl-D-glucosamine 1-carboxyvinyl-transferase, EC 2.5.1.7
   UDP-N-acetylglucosamine + Phosphoenolpyruvate <-> Phosphate + UDP-N-acetylglucosamine enolpyruvate  (cytosol)
   Genes: SPIBUDDY_RS00075
   KEGG R00660

11. chitobiose N-acetylglucosaminohydrolase, EC 3.2.1.52
   H2O + Chitobiose -> 2 N-Acetyl-D-glucosamine  (cytosol)
   Genes: SPIBUDDY_RS01160 and SPIBUDDY_RS05090 and SPIBUDDY_RS09025
   KEGG R00022

12. N-Acetyl-D-glucosamine 1-phosphate 1,6-phosphomutase, EC 5.4.2.3
   N-Acetyl-D-glucosamine 6-phosphate -> N-Acetyl-D-glucosamine1-phosphate  (cytosol)
   KEGG R08193

Subsystem: Amino sugar and nucleotide sugar metabolism